One subsystem of The Consensus Genome-Scale Metabolic Model of Yeast (hongzhonglu/digital_cell_course), a genome-scale metabolic model of Saccharomyces cerevisiae S288C: 9 reactions.

- H2O + Gly-Met → L-methionine + L-glycine in the vacuole. dipeptidase (EC 3.4.13.18), no gene assigned. MetaNetX MNXR123343. added after the Biolog update (PR #149); rhea:37323;Gly-Met_N Source
- H2O + Ala-Asp → L-aspartate + L-alanine in the vacuole. dipeptidase (EC 3.4.13.18), no gene assigned. MetaNetX MNXR123344. added after the Biolog update (PR #149); rhea:37267;Ala-Asp_N Source
- H2O + Ala-Glu → L-glutamate + L-alanine in the vacuole. L-alanyl-gamma-L-glutamate peptidase (EC 3.4.13.18), no gene assigned. MetaNetX MNXR101011. added after the Biolog update (PR #149); rhea:29335;Ala-Glu_N Source
- H2O + Ala-Gln → L-glutamine + L-alanine in the vacuole. cytosol nonspecific dipeptidase (EC 3.4.13.18), no gene assigned. MetaNetX MNXR123345. added after the Biolog update (PR #149); rhea:37275;Ala-Gln_N Source
- H2O + Ala-His → L-histidine + L-alanine in the vacuole. Cytosol non-specific dipeptidase (EC 3.4.13.18), no gene assigned. MetaNetX MNXR123347. added after the Biolog update (PR #149); rhea:37283;Ala-His_N Source
- H2O + Ala-Thr → L-alanine + L-threonine in the vacuole. Cytosol non-specific dipeptidase (EC 3.4.13.18), no gene assigned. MetaNetX MNXR123349. added after the Biolog update (PR #149); rhea:37299;Ala-Thr_N Source
- H2O + Gly-Asn → L-asparagine + L-glycine in the vacuole. Cytosol non-specific dipeptidase (EC 3.4.13.18), no gene assigned. MetaNetX MNXR123350. added after the Biolog update (PR #149); rhea:37307;Gly-Asn_N Source
- H2O + Gly-Gln → L-glutamine + L-glycine in the vacuole. Cytosol non-specific dipeptidase (EC 3.4.13.18), no gene assigned. MetaNetX MNXR123351. added after the Biolog update (PR #149); rhea:37315;Gly-Gln_N Source
- H2O + Gly-Glu → L-glutamate + L-glycine in the vacuole. cytosol nonspecific dipeptidase (EC 3.4.13.18), no gene assigned. MetaNetX MNXR123352. added after the Biolog update (PR #149); rhea:36463;Gly-Glu_N Source

Subsystem: Dipeptidases